Pentose and glucuronate interconversions in Lacticaseibacillus rhamnosus
Subsystem of Lactobacillus rhamnosus strain Lr140 (Tjmoutinho/Lactobacillus), a genome-scale metabolic model of Lacticaseibacillus rhamnosus. It holds 17 reactions and 20 genes.
The model file names no subsystems; reactions are grouped by the subsystem or pathway that their identifiers have in BiGG, VMH, KEGG or MetaCyc, so a group may be only a fragment of its pathway.

1. L-ribulose-5-phosphate 4-epimerase, EC 5.1.3.4
   L-ribulose-5-phosphate <=> D-Xylulose5-phosphate  (cytosol)
   Genes: 47715__SBML_DOT\SBML_DOT__peg_._847 or 47715__SBML_DOT\SBML_DOT__peg_._848

2. ATP:D-xylulose 5-phosphotransferase, EC 2.7.1.17
   ATP + D-Lyxulose <=> ADP + H+ + D-Xylulose5-phosphate  (cytosol)
   Genes: 47715__SBML_DOT\SBML_DOT__peg_._3401

3. ATP:D-ribulose 5-phosphotransferase, EC 2.7.1.16, 2.7.1.47
   ATP + D-Ribulose <=> ADP + H+ + D-Ribulose5-phosphate  (cytosol)
   Genes: 47715__SBML_DOT\SBML_DOT__peg_._3152 or 47715__SBML_DOT\SBML_DOT__peg_._880

4. D-xylose aldose-ketose-isomerase, EC 5.3.1.5
   Xylose <=> D-Lyxulose  (cytosol)
   Genes: 47715__SBML_DOT\SBML_DOT__peg_._2303

5. UTP:alpha-D-glucose-1-phosphate uridylyltransferase, EC 2.7.7.9
   UTP + Glucose-1-phosphate <=> PPi + UDP-glucose  (cytosol)
   Genes: 47715__SBML_DOT\SBML_DOT__peg_._1838

6. ATP:3-dehydro-L-gulonate 6-phosphotransferase, EC 2.7.1.53
   ATP + 3-Dehydro-L-gulonate <=> ADP + H+ + 3-keto-L-gulonate-6-phosphate  (cytosol)
   Genes: 47715__SBML_DOT\SBML_DOT__peg_._772

7. D-Galacturonate aldose-ketose-isomerase, EC 5.3.1.12
   D-Galacturonate <=> D-Tagaturonate  (cytosol)
   Genes: 47715__SBML_DOT\SBML_DOT__peg_._3304

8. ATP:L-xylulose 1-phosphotransferase, EC 2.7.1.5
   ATP + L-Lyxulose <=> ADP + H+ + L-Xylulose 1-phosphate  (cytosol)
   Genes: (47715__SBML_DOT\SBML_DOT__peg_._1539 or 47715__SBML_DOT\SBML_DOT__peg_._3052) or 47715__SBML_DOT\SBML_DOT__peg_._772

9. L-xylulose 1-phosphate glycolaldehyde-lyase (glycerone-phosphate-forming), EC 4.1.2.19
   L-Xylulose 1-phosphate <=> Glycerone-phosphate + Glycolaldehyde  (cytosol)
   Genes: 47715__SBML_DOT\SBML_DOT__peg_._3407

10. L-ribulose-5-phosphate 3-epimerase, EC 5.-.-.-, 5.1.3.1, 5.1.3.22
   L-ribulose-5-phosphate <=> L-Xylulose 5-phosphate  (cytosol)
   Genes: 47715__SBML_DOT\SBML_DOT__peg_._1329 or 47715__SBML_DOT\SBML_DOT__peg_._1798

11. ATP:L-xylulose 5-phosphotransferase, EC 2.7.1.53
   ATP + L-Lyxulose <=> ADP + H+ + L-Xylulose 5-phosphate  (cytosol)
   Genes: 47715__SBML_DOT\SBML_DOT__peg_._772

12. D-Mannonate:NAD+ 5-oxidoreductase, EC 1.1.1.57
   NAD + D-Mannonate <=> NADH + H+ + D-Fructuronate  (cytosol)
   Genes: 47715__SBML_DOT\SBML_DOT__peg_._3306

13. D-glucuronate aldose-ketose-isomerase, EC 5.3.1.12
   Glucuronate <=> D-Fructuronate  (cytosol)
   Genes: 47715__SBML_DOT\SBML_DOT__peg_._3304

14. L-Arabitol:NADP+ 1-oxidoreductase, EC 1.1.1.21
   NADP + L-Lyxitol <=> NADPH + H+ + L-Arabinose  (cytosol)
   Genes: 47715__SBML_DOT\SBML_DOT__peg_._2095

15. L-Arabinose aldose-ketose-isomerase, EC 5.3.1.4
   L-Arabinose <=> L-Ribulose  (cytosol)
   Genes: 47715__SBML_DOT\SBML_DOT__peg_._2903

16. D-mannonate hydro-lyase, EC 4.2.1.8
   D-Mannonate => H2O + 2-keto-3-deoxygluconate  (cytosol)
   Genes: 47715__SBML_DOT\SBML_DOT__peg_._3305

17. 2-Dehydro-3-deoxy-D-gluconate:NAD+ 5-oxidoreductase, EC 1.1.1.125, 1.1.1.127
   NAD + 2-keto-3-deoxygluconate <=> NADH + H+ + 2,5-Diketo-3-deoxy-D-gluconate  (cytosol)
   Genes: (47715__SBML_DOT\SBML_DOT__peg_._2199 or 47715__SBML_DOT\SBML_DOT__peg_._3209) or (47715__SBML_DOT\SBML_DOT__peg_._2199 or 47715__SBML_DOT\SBML_DOT__peg_._3209)

Genes: 47715__SBML_DOT\SBML_DOT__peg_._3401, 47715__SBML_DOT\SBML_DOT__peg_._847, 47715__SBML_DOT\SBML_DOT__peg_._848, 47715__SBML_DOT\SBML_DOT__peg_._3152, 47715__SBML_DOT\SBML_DOT__peg_._880, 47715__SBML_DOT\SBML_DOT__peg_._2903, 47715__SBML_DOT\SBML_DOT__peg_._2303, 47715__SBML_DOT\SBML_DOT__peg_._1838, 47715__SBML_DOT\SBML_DOT__peg_._2199, 47715__SBML_DOT\SBML_DOT__peg_._3209, 47715__SBML_DOT\SBML_DOT__peg_._772, 47715__SBML_DOT\SBML_DOT__peg_._3304, 47715__SBML_DOT\SBML_DOT__peg_._1539, 47715__SBML_DOT\SBML_DOT__peg_._3052, 47715__SBML_DOT\SBML_DOT__peg_._1329, 47715__SBML_DOT\SBML_DOT__peg_._1798, 47715__SBML_DOT\SBML_DOT__peg_._3306, 47715__SBML_DOT\SBML_DOT__peg_._2095, 47715__SBML_DOT\SBML_DOT__peg_._3305, 47715__SBML_DOT\SBML_DOT__peg_._3407